Fatty acid oxidation in Staphylococcus epidermidis VCU065
Subsystem of AGORA2 Staphylococcus epidermidis VCU065, a genome-scale metabolic model of Staphylococcus epidermidis VCU065, version 2.01. It holds 22 reactions and 16 genes.

reaction | equation | compartment | EC | gene rule | PMID
ACACT2r: acetyl-CoA C-acyltransferase (butanoyl-CoA) (r) | Acetyl-CoA + Butanoyl-CoA <=> 3-Oxohexanoyl-CoA + CoA | cytosol | 2.3.1.16 | (SEVCU065_RS00600 or SEVCU065_RS09455) or (SEVCU065_RS00600 or EQW00_RS10910 [WP_001832124.1] or SEVCU065_RS09455) | -
ACACT3r: acetyl-CoA C-acyltransferase (hexanoyl-CoA) (r) | Acetyl-CoA + Hexanoyl-CoA (n-C6:0CoA) <=> 3-Oxooctanoyl-CoA + CoA | cytosol | 2.3.1.16 | SEVCU065_RS09455 or SEVCU065_RS00600 | -
ACACT4r: acetyl-CoA C-acyltransferase (octanoyl-CoA) (r) | Acetyl-CoA + Octanoyl-CoA (n-C8:0CoA) <=> 3-Oxodecanoyl-CoA + CoA | cytosol | 2.3.1.16 | SEVCU065_RS09455 or SEVCU065_RS00600 | -
ACACT5r: acetyl-CoA C-acyltransferase (decanoyl-CoA) (r) | Acetyl-CoA + Decanoyl-CoA (n-C10:0CoA) <=> 3-Oxododecanoyl-CoA + CoA | cytosol | 2.3.1.16 | SEVCU065_RS00600 or SEVCU065_RS09455 | -
ACACT6r: acetyl-CoA C-acyltransferase (dodecanoyl-CoA) (r) | Acetyl-CoA + Dodecanoyl-CoA (n-C12:0CoA) <=> 3-Oxotetradecanoyl-CoA + CoA | cytosol | 2.3.1.16 | SEVCU065_RS00600 or SEVCU065_RS09455 | -
ACACT7r: acetyl-CoA C-acyltransferase (tetradecanoyl-CoA) (r) | Acetyl-CoA + Tetradecanoyl-CoA (n-C14:0CoA) <=> 3-oxopalmitoyl-CoA(4-) + CoA | cytosol | 2.3.1.16 | SEVCU065_RS00600 or SEVCU065_RS09455 | -
ACAH: O-Acylcarnitine acylhydrolase | H2O + O-Acylcarnitine <=> R total + L-Carnitine + H+ | cytosol | - | SEVCU065_RS03410 | -
ACCOAC: Acetyl Coenzyme A Carboxylase | Acetyl-CoA + ATP + Bicarbonate => ADP + H+ + Malonyl-CoA + phosphate | cytosol | 6.4.1.2 | SEVCU065_RS07880 or SEVCU065_RS07885 | -
MCOATA: Malonyl Coenzyme A-Acp Transacylase | acyl carrier protein + Malonyl-CoA <=> CoA + Malonyl-[acyl-carrier protein] | cytosol | 2.3.1.85 | WP_001830062.1 or SEVCU065_RS05810 | -
ACOATA: Acetyl Coenzyme A Acp Transacylase | acyl carrier protein + Acetyl-CoA <=> Acetyl-ACP + CoA | cytosol | 2.3.1.38 | SEVCU065_RS00525 and SEVCU065_RS00530 | -
FACOAE160: fatty-acid-CoA thioesterase (hexadecanoate) | H2O + Palmitoyl-CoA (n-C16:0CoA) => CoA + H+ + Hexadecanoate (n-C16:0) | cytosol | 3.1.2.2, 3.1.2.22 | WP_001831194.1 | -
FACOAE180: fatty-acid-CoA thioesterase (octadecanoate) | H2O + Stearoyl-CoA (n-C18:0CoA) => CoA + H+ + octadecanoate (n-C18:0) | cytosol | 3.1.2.2 | WP_001831194.1 | -
FACOAE181: fatty-acid-CoA thioesterase (octadecenoate) | H2O + Octadecenoyl-CoA (n-C18:1CoA) => CoA + H+ + octadecenoate (n-C18:1) | cytosol | - | WP_001831194.1 | -
HACLCOAOR: (3S)-3-Hydroxyacyl-CoA:NAD+ oxidoreductase | (S)-3-Hydroxyacyl-CoA + NAD+ <=> 3-Oxoacyl-CoA + H+ + NADH | cytosol | - | SEVCU065_RS09060 or EQW00_RS03020 [WP_002438397.1] or SEVCU065_RS00250 | -
HMR_0350: Palmitoyl Coenzyme A Hydrolase | H2O + alpha-Linolenoyl-CoA => CoA + H+ + alpha-linolenate | cytosol | 3.1.2.2 | WP_001831194.1 | -
HMR_0362: Palmitoyl Coenzyme A Hydrolase | H2O + timnodonyl coenzyme A => CoA + H+ + timnodonic acid C20:5, n-3 | cytosol | 3.1.2.2 | WP_001831194.1 | -
HMR_0378: Palmitoyl Coenzyme A Hydrolase | cervonyl coenzyme A + H2O => CoA + cervonic acid, C22:6 n-3 + H+ | cytosol | 3.1.2.2 | WP_001831194.1 | -
HMR_0398: Palmitoyl Coenzyme A Hydrolase | H2O + linoleic coenzyme A => CoA + H+ + linoleate | cytosol | 3.1.2.2 | WP_001831194.1 | -
HMR_0402: Palmitoyl Coenzyme A Hydrolase | H2O + gamma-linolenoyl-CoA(4-) => CoA + H+ + gamma-linolenate | cytosol | 3.1.2.2 | WP_001831194.1 | -
HMR_0406: Palmitoyl Coenzyme A Hydrolase | dihomo-gamma-linolenyl coenzyme A + H2O => CoA + dihomo-gamma-linolenic acid (n-6) + H+ | cytosol | 3.1.2.2 | WP_001831194.1 | -
HMR_0410: Palmitoyl Coenzyme A Hydrolase | arachidonoyl-CoA(4-) + H2O => arachidonate + CoA + H+ | cytosol | 3.1.2.2 | WP_001831194.1 | -
PCOAAT: Palmitoyl-CoA:retinol O-acyltransferase | O2 + Palmitoyl-CoA (n-C16:0CoA) + All-trans-Retinol => Retinyl Palmitate + CoA + H2O | cytosol | - | SEVCU065_RS10265 or pta [WP_001832032.1] | -